E. coli iJR904 (bioasp/meneco-pp), a genome-scale metabolic model of an organism or community that the file does not name: subsystems with one or two reactions
The model file names no subsystems; reactions are grouped by the subsystem or pathway that their identifiers have in BiGG, VMH, KEGG or MetaCyc, so a group may be only a fragment of its pathway.

- acon-T + S-Adenosyl-L-methionine → E-3-carboxy-2-pentenedioate 6-methyl ester + S-Adenosyl-L-homocysteine in the cytosol. Trans-aconitate methyltransferase (EC 2.1.1.144), no gene assigned.
Subsystem: Alternate Carbon

- Allantoin [extraorganism] + H+ [extraorganism] ⇌ H+ [cytosol] + Allantoin [cytosol]. Allantoin transport in via proton symport, no gene assigned.
Subsystem: Purine metabolism

- arg-L [extraorganism] + Ornithine [cytosol] ⇌ Ornithine [extraorganism] + arg-L [cytosol]. Arginine/ornithine antiporter, no gene assigned.
Subsystem: ARG transport

- arg-L [extraorganism] + ATP C10H12N5O13P3 [cytosol] + H2O [cytosol] → ADP C10H12N5O10P2 [cytosol] + H+ [cytosol] + arg-L [cytosol] + Phosphate [cytosol]. L-arginine transport via ABC system (EC 3.6.3.21), no gene assigned.
- ATP C10H12N5O13P3 [cytosol] + H2O [cytosol] + thr-L [extraorganism] → ADP C10H12N5O10P2 [cytosol] + thr-L [cytosol] + H+ [cytosol] + Phosphate [cytosol]. L-threonine transport via ABC system, no gene assigned.
Subsystem: ATP-driven transport

- ATP C10H12N5O13P3 + H2O → ADP C10H12N5O10P2 + H+ + Phosphate in the cytosol. ATP maintenance requirement (EC 3.6.1.15, 3.6.1.3, 3.6.1.5), no gene assigned.
Subsystem: Biomass and maintenance functions

- Betaine aldehyde + H2O + NAD+ → 2 H+ + Glycine betaine + NADH in the cytosol. Betaine-aldehyde dehydrogenase (EC 1.2.1.8), no gene assigned.
Subsystem: Glycine, serine and threonine metabolism

- Betaine aldehyde + H2O + NADP+ → 2 H+ + NADPH + Glycine betaine in the cytosol. Betaine-aldehyde dehydrogenase (EC 1.2.1.8), no gene assigned.
Subsystem: Alternate Carbon and Nitrogen source, Amines and Polyamines Metabolism

- 2 Hydrogen peroxide → 2 H2O + O2 in the cytosol. Catalase (EC 1.11.1.21, 1.11.1.6), no gene assigned.
- 2 H+ + 2 Superoxide anion → Hydrogen peroxide + O2 in the cytosol. Superoxide dismutase (EC 1.15.1.1), no gene assigned.
Subsystem: ROS Detoxification

- Hydrogen cyanide + Thiosulfate → Sulfite + Thiocyanate + H+ in the cytosol. Cyanide sulfurtransferase (EC 2.8.1.1), no gene assigned.
Subsystem: Sulfite metabolism

- 2-Dehydro-3-deoxy-D-gluconate [extraorganism] + H+ [extraorganism] ⇌ H+ [cytosol] + 2-Dehydro-3-deoxy-D-gluconate [cytosol]. 2-dehydro-3-deoxy-D-gluconate transport via proton symport, reversible, no gene assigned.
Subsystem: Secondary transporters

- ATP C10H12N5O13P3 + 8 CoA + 7 FAD + 7 H2O + Hexadecanoate (n-C16:0) + 7 NAD+ → 7 H+ + 7 FADH2 + Diphosphate + AMP C10H12N5O7P + 8 Acetyl-CoA + 7 NADH in the cytosol. Fatty acid oxidation (n-C16:0), no gene assigned.
- ATP C10H12N5O13P3 + 9 CoA + 8 FAD + 8 H2O + 8 NAD+ + Octadecanoate (n-C18:0) → 8 H+ + 8 FADH2 + Diphosphate + AMP C10H12N5O7P + 9 Acetyl-CoA + 8 NADH in the cytosol. Fatty acid oxidation (octadecanoate), no gene assigned.
Subsystem: Fatty Acid Metabolism

- D-Glucose 1-phosphate + H+ + UTP C9H11N2O15P3 ⇌ UDPglucose + Diphosphate in the cytosol. GALU, no gene assigned.
Subsystem: Galactose metabolism

- ATP C10H12N5O13P3 + glu-L + Ammonium → ADP C10H12N5O10P2 + H+ + Phosphate + gln-L in the cytosol. Glutamine synthetase (EC 6.3.1.2), no gene assigned.
- gln-L + H2O → glu-L + Ammonium in the cytosol. Glutaminase (EC 1.4.1.13, 1.4.7.1, 3.5.1.2), no gene assigned.
Subsystem: Glutamate metabolism

- 2 Glyoxylate + H+ → CO2 + 2-Hydroxy-3-oxopropanoate in the cytosol. Glyoxalate carboligase (EC 4.1.1.47), no gene assigned.
- Glyoxylate + H+ + NADPH → NADP+ + Glycolate C2H3O3 in the cytosol. Glycolate dehydrogenase (NADP) (EC 1.1.1.79), no gene assigned.
Subsystem: Glyoxylate Metabolism

- CO2 + H2O ⇌ H+ + Bicarbonate in the cytosol. HCO3 equilibration reaction (EC 4.2.1.1), no gene assigned.
Subsystem: Butanoate metabolism

- Hydrogen [cytosol] + 2 H+ [cytosol] + Menaquinone 8 [cytosol] → 2 H+ [extraorganism] + Menaquinol 8 [cytosol]. Hydrogenase (menaquinone8: 2 protons), no gene assigned.
Subsystem: Energy Metabolism

- Chorismate → Isochorismate in the cytosol. ICHORSi, no gene assigned.
Subsystem: Ubiquinone and other terpenoid-quinone biosynthesis

- 4.5 H+ [cytosol] + NADH [cytosol] + Ubiquinone-8 [cytosol] → 3.5 H+ [extraorganism] + NAD+ [cytosol] + Ubiquinol-8 [cytosol]. NADH dehydrogenase (ubiquinone-8 & 3.5 protons) (EC 1.6.5.3), no gene assigned.
Subsystem: Oxidoreduction of electron transfer metabolites

- ATP C10H12N5O13P3 [cytosol] + H2O [cytosol] + Ornithine [extraorganism] → ADP C10H12N5O10P2 [cytosol] + H+ [cytosol] + Phosphate [cytosol] + Ornithine [cytosol]. Ornithine transport via ABC system (EC 3.6.3.21), no gene assigned.
Subsystem: ORN transport

- H2O + O2 + Phenethylamine → Hydrogen peroxide + Ammonium + Phenylacetaldehyde in the cytosol. Phenethylamine oxidase (EC 1.4.3.21, 1.4.3.22, 1.4.3.4), no gene assigned.
Subsystem: Phenylalanine metabolism

- 5-amino-1-(5-phospho-D-ribosyl)imidazole-4-carboxylate + asp-L + ATP C10H12N5O13P3 ⇌ ADP C10H12N5O10P2 + H+ + Phosphate + (S)-2-[5-Amino-1-(5-phospho-D-ribosyl)imidazole-4-carboxamido]succinate in the cytosol. PRASCS, no gene assigned.
Subsystem: Purine synthesis

- H+ [extraorganism] + L-Rhamnose [extraorganism] → H+ [cytosol] + L-Rhamnose [cytosol]. L-rhamnose transport via proton symport, no gene assigned.
Subsystem: Fructose and mannose metabolism

- ATP C10H12N5O13P3 + H2O + Selenide → Selenophosphate + Phosphate + AMP C10H12N5O7P in the cytosol. Selenophosphate synthase (EC 2.7.9.3), no gene assigned.
Subsystem: Selenoamino acid metabolism

- ATP C10H12N5O13P3 [cytosol] + H2O [cytosol] + Succinate [extraorganism] → ADP C10H12N5O10P2 [cytosol] + Succinate [cytosol] + H+ [cytosol] + Phosphate [cytosol]. Succinate transport via ABC system, no gene assigned.
Subsystem: SUCC transport

- 2-Hydroxy-3-oxopropanoate + H+ + NADH → NAD+ + (R)-Glycerate in the cytosol. TRSAR, no gene assigned.
Subsystem: Glyoxylate and dicarboxylate metabolism